Aminobenzoate degradation in Escherichia coli KTE224
Subsystem of AGORA2 Escherichia coli KTE224, a genome-scale metabolic model of Escherichia coli KTE224, version 2.01. It holds 4 reactions and 7 genes.

1. 4 hydroxybenzoate carboxy lyase phenol forming
   4-hydroxybenzoate + H+ <=> CO2 + Phenol  (cytosol)
   Genes: WP_000934942.1 or A17M_RS20815

2. 4-Nitrophenyl phosphate phosphohydrolase, EC 3.1.3.1, 3.1.3.2, 3.1.3.41
   4-nitrophenyl phosphate(2-) + H2O => H+ + phosphate + 4-Hydroxynitrobenzene, p-Nitrophenol  (cytosol)
   Genes: (WP_001295821.1 or A17M_RS18175) or WP_000114251.1

3. ATP:anthranilate N-adenylyltransferase
   anthranilate + ATP <=> N-Adenylylanthranilate + Diphosphate  (cytosol)
   Genes: A17M_RS23075

4. Acylamide aminohydrolase, EC 3.5.1.4
   Benzamide + H2O => benzoate + Ammonium  (cytosol)
   Genes: A17M_RS18925

Genes: WP_000934942.1, A17M_RS20815, WP_001295821.1, A17M_RS18175, WP_000114251.1, A17M_RS23075, A17M_RS18925